One subsystem of Aliivibrio_sp_A26_bc70_testmultiplegenomes (TheMEMOLab/SalmonMicrobialGenomeAtlas_SMGA), a genome-scale metabolic model of an organism or community that the file does not name: 20 reactions and 20 genes.

reaction | equation | compartment | EC | gene rule | PMID
Deoxyribokinase | ATP + 2-deoxy-D-ribose → 2-deoxy-D-ribose 5-phosphate(2-) + ADP + proton | cytosol | 2.7.1.15 | Aliivibrio_sp._A26_bc70__testmultiplegenomes.RAST.CDS.1333 | -
2-Deoxy-D-ribose-5-phosphate acetaldehyde-lyase | 2-deoxy-D-ribose 5-phosphate(2-) ⇌ Acetaldehyde + Glyceraldehyde 3-phosphate | cytosol | - | Aliivibrio_sp._A26_bc70__testmultiplegenomes.RAST.CDS.2381 | -
2-dehydro-3-deoxy-D-gluconate-6-phosphate | 2-Dehydro-3-deoxy-D-gluconate 6-phosphate ⇌ Glyceraldehyde 3-phosphate + Pyruvate | cytosol | - | Aliivibrio_sp._A26_bc70__testmultiplegenomes.RAST.CDS.25 or Aliivibrio_sp._A26_bc70__testmultiplegenomes.RAST.CDS.2859 or Aliivibrio_sp._A26_bc70__testmultiplegenomes.RAST.CDS.1577 or Aliivibrio_sp._A26_bc70__testmultiplegenomes.RAST.CDS.3032 | -
Transaldolase | Glyceraldehyde 3-phosphate + Sedoheptulose 7-phosphate ⇌ D-Erythrose 4-phosphate + D-Fructose 6-phosphate | cytosol | 2.2.1.2 | Aliivibrio_sp._A26_bc70__testmultiplegenomes.RAST.CDS.3298 | -
Sedoheptulose 1,7-bisphosphate D-glyceraldehyde-3-phosphate-lyase | Sedoheptulose 1,7-bisphosphate ⇌ Dihydroxyacetone phosphate + D-Erythrose 4-phosphate | cytosol | 4.1.2, 4.1.2.13 | Aliivibrio_sp._A26_bc70__testmultiplegenomes.RAST.CDS.572 | -
Transketolase | D-Erythrose 4-phosphate + D-xylulose 5-phosphate(2-) ⇌ D-Fructose 6-phosphate + Glyceraldehyde 3-phosphate | cytosol | 2.2.1.1 | Aliivibrio_sp._A26_bc70__testmultiplegenomes.RAST.CDS.3297 or Aliivibrio_sp._A26_bc70__testmultiplegenomes.RAST.CDS.569 | -
Transketolase | alpha-D-Ribose 5-phosphate + D-xylulose 5-phosphate(2-) ⇌ Glyceraldehyde 3-phosphate + Sedoheptulose 7-phosphate | cytosol | 2.2.1.1 | Aliivibrio_sp._A26_bc70__testmultiplegenomes.RAST.CDS.569 or Aliivibrio_sp._A26_bc70__testmultiplegenomes.RAST.CDS.3297 | -
ATPSedoheptulose 7-phosphate 1-phosphotransferase | ATP + Sedoheptulose 7-phosphate → ADP + proton + Sedoheptulose 1,7-bisphosphate | cytosol | 2.7.1, 2.7.1.11 | Aliivibrio_sp._A26_bc70__testmultiplegenomes.RAST.CDS.346 | -
2-Deoxy-D-Ribose 1-Phosphate 1, 5-Phosphomutase Ec:5.4.2.7 | 2-Deoxy-D-ribose 1-phosphate ⇌ 2-deoxy-D-ribose 5-phosphate(2-) | cytosol | - | Aliivibrio_sp._A26_bc70__testmultiplegenomes.RAST.CDS.2379 | -
Glucose 6-Phosphate Dehydrogenase | D-Glucose 6-phosphate + Nicotinamide adenine dinucleotide phosphate ⇌ 6-phospho-D-glucono-1,5-lactone + proton + Nicotinamide adenine dinucleotide phosphate - reduced | cytosol | 1.1.1.363, 1.1.1.49 | Aliivibrio_sp._A26_bc70__testmultiplegenomes.RAST.CDS.3649 | -
6-Phosphogluconolactonase | 6-phospho-D-glucono-1,5-lactone + Water → 6-Phospho-D-gluconate + proton | cytosol | 3.1.1.31 | Aliivibrio_sp._A26_bc70__testmultiplegenomes.RAST.CDS.3648 | -
6-phosphogluconate dehydratase | 6-Phospho-D-gluconate → 2-Dehydro-3-deoxy-D-gluconate 6-phosphate + Water | cytosol | 4.2.1.12 | Aliivibrio_sp._A26_bc70__testmultiplegenomes.RAST.CDS.1580 | -
Phosphogluconate Dehydrogenase | 6-Phospho-D-gluconate + Nicotinamide adenine dinucleotide phosphate → Carbon dioxide + Nicotinamide adenine dinucleotide phosphate - reduced + D-ribulose 5-phosphate(2-) | cytosol | 1.1.1.351, 1.1.1.44 | Aliivibrio_sp._A26_bc70__testmultiplegenomes.RAST.CDS.3647 or Aliivibrio_sp._A26_bc70__testmultiplegenomes.RAST.CDS.3647 | -
Ribulose 5-Phosphate 3-Epimerase | D-ribulose 5-phosphate(2-) ⇌ D-xylulose 5-phosphate(2-) | cytosol | 5.1.3.1 | Aliivibrio_sp._A26_bc70__testmultiplegenomes.RAST.CDS.401 | -
Ribose-5-Phosphate Isomerase | alpha-D-Ribose 5-phosphate ⇌ D-ribulose 5-phosphate(2-) | cytosol | 5.3.1.6 | Aliivibrio_sp._A26_bc70__testmultiplegenomes.RAST.CDS.610 | -
phosphogluconate dehydrogenase, NAD-dependent | 6-Phospho-D-gluconate + Nicotinamide adenine dinucleotide → Carbon dioxide + Nicotinamide adenine dinucleotide - reduced + D-ribulose 5-phosphate(2-) | cytosol | - | Aliivibrio_sp._A26_bc70__testmultiplegenomes.RAST.CDS.3647 | -
gluconokinase | ATP + D-gluconate → 6-Phospho-D-gluconate + ADP + proton | cytosol | 2.7.1.12 | Aliivibrio_sp._A26_bc70__testmultiplegenomes.RAST.CDS.1579 | -
Phosphopentomutase | alpha-D-Ribose 1-phosphate ⇌ alpha-D-Ribose 5-phosphate | cytosol | 5.4.2, 5.4.2.2, 5.4.2.7 | Aliivibrio_sp._A26_bc70__testmultiplegenomes.RAST.CDS.2379 | -
Phosphoribosylpyrophosphate Synthetase | ATP + alpha-D-Ribose 5-phosphate ⇌ AMP + proton + 5-Phospho-alpha-D-ribose 1-diphosphate | cytosol | 2.7.6.1 | Aliivibrio_sp._A26_bc70__testmultiplegenomes.RAST.CDS.2099 | -
Ribokinase | ATP + D-ribose → ADP + proton + alpha-D-Ribose 5-phosphate | cytosol | 2.7.1.15 | Aliivibrio_sp._A26_bc70__testmultiplegenomes.RAST.CDS.1333 | -

Genes: Aliivibrio_sp._A26_bc70__testmultiplegenomes.RAST.CDS.1333, Aliivibrio_sp._A26_bc70__testmultiplegenomes.RAST.CDS.2381, Aliivibrio_sp._A26_bc70__testmultiplegenomes.RAST.CDS.25, Aliivibrio_sp._A26_bc70__testmultiplegenomes.RAST.CDS.2859, Aliivibrio_sp._A26_bc70__testmultiplegenomes.RAST.CDS.1577, Aliivibrio_sp._A26_bc70__testmultiplegenomes.RAST.CDS.3032, Aliivibrio_sp._A26_bc70__testmultiplegenomes.RAST.CDS.1580, Aliivibrio_sp._A26_bc70__testmultiplegenomes.RAST.CDS.572, Aliivibrio_sp._A26_bc70__testmultiplegenomes.RAST.CDS.3649, Aliivibrio_sp._A26_bc70__testmultiplegenomes.RAST.CDS.3647, Aliivibrio_sp._A26_bc70__testmultiplegenomes.RAST.CDS.1579, Aliivibrio_sp._A26_bc70__testmultiplegenomes.RAST.CDS.346, Aliivibrio_sp._A26_bc70__testmultiplegenomes.RAST.CDS.3648, Aliivibrio_sp._A26_bc70__testmultiplegenomes.RAST.CDS.2379, Aliivibrio_sp._A26_bc70__testmultiplegenomes.RAST.CDS.2099, Aliivibrio_sp._A26_bc70__testmultiplegenomes.RAST.CDS.401, Aliivibrio_sp._A26_bc70__testmultiplegenomes.RAST.CDS.610, Aliivibrio_sp._A26_bc70__testmultiplegenomes.RAST.CDS.3298, Aliivibrio_sp._A26_bc70__testmultiplegenomes.RAST.CDS.569, Aliivibrio_sp._A26_bc70__testmultiplegenomes.RAST.CDS.3297

Subsystem: Pentose phosphate pathway